iECD_1391 (pascalaldo/bigg_models_data): Arginine and Proline Metabolism
Organism: an organism or community that the file does not name
41 reactions and 41 genes.

1. acetylornithine deacetylase (ACODA), EC 3.5.1.14, 3.5.1.16
   H2O + N2-Acetyl-L-ornithine => Acetate + Ornithine  (cytosol)
   Genes: ECD_03842

2. ornithine carbamoyltransferase (OCBT), EC 2.1.3.3
   Carbamoyl phosphate + Ornithine <=> H+ + L-Citrulline + Phosphate  (cytosol)
   Genes: ECD_04120

3. argininosuccinate synthase (ARGSS), EC 6.3.4.5
   ATP + L-Citrulline + L-Aspartate => H+ + AMP + N(omega)-(L-Arginino)succinate + Diphosphate  (cytosol)
   Genes: ECD_03038

4. argininosuccinate lyase (ARGSL), EC 4.3.2.1
   N(omega)-(L-Arginino)succinate <=> Fumarate + L-Arginine  (cytosol)
   Genes: ECD_03845

5. arginine decarboxylase (ARGDC), EC 4.1.1.19
   H+ + L-Arginine => CO2 + Agmatine  (cytosol)
   Genes: ECD_03988

6. agmatinase (AGMT), EC 3.5.3.11
   H2O + Agmatine => Putrescine + Urea  (cytosol)
   Genes: ECD_02767

7. Putrescine Transaminase (PTRCTA), EC 2.6.1.29, 2.6.1.82
   Putrescine + 2-Oxoglutarate => L-Glutamate + 4-Aminobutanal  (cytosol)
   Genes: ECD_02942

8. Aminobutyraldehyde dehydrogenase (ABUTD), EC 1.2.1.-, 1.2.1.19, 1.2.1.3
   4-Aminobutanal + NAD+ + H2O => 4-Aminobutanoate + NADH + 2 H+  (cytosol)
   Genes: ECD_01401

9. 4-aminobutyrate transaminase (ABTA), EC 2.6.1.19
   4-Aminobutanoate + 2-Oxoglutarate => Succinic semialdehyde + L-Glutamate  (cytosol)
   Genes: ECD_02518 or ECD_01279

10. N-acetylglutamate synthase (ACGS), EC 2.3.1.1
   L-Glutamate + Acetyl-CoA => H+ + CoA + N-Acetyl-L-glutamate  (cytosol)
   Genes: ECD_02666

11. acetylglutamate kinase (ACGK), EC 2.7.2.8
   ATP + N-Acetyl-L-glutamate => ADP + N-Acetyl-L-glutamyl 5-phosphate  (cytosol)
   Genes: ECD_03844

12. N-acetyl-g-glutamyl-phosphate reductase (AGPR), EC 1.2.1.38
   NADP+ + N-Acetyl-L-glutamate 5-semialdehyde + Phosphate <=> H+ + NADPH + N-Acetyl-L-glutamyl 5-phosphate  (cytosol)
   Genes: ECD_03843

13. acetylornithine transaminase (ACOTA), EC 2.6.1.11
   N2-Acetyl-L-ornithine + 2-Oxoglutarate <=> L-Glutamate + N-Acetyl-L-glutamate 5-semialdehyde  (cytosol)
   Genes: ECD_01717 or ECD_03210

14. N-acetylornithine deacetylase (NACODA)
   H2O + N-Acetyl-L-glutamate 5-semialdehyde => Acetate + L-Glutamate 5-semialdehyde  (cytosol)
   Genes: ECD_03842

15. L-glutamate 5-semialdehyde dehydratase (spontaneous) (G5SADs)
   L-Glutamate 5-semialdehyde => H+ + H2O + 1-Pyrroline-5-carboxylate  (cytosol)
   Genes: none (spontaneous)

16. 1-pyrroline-5-carboxylate dehydrogenase (P5CD), EC 1.2.1.88, 1.5.1.12
   2 H2O + 1-Pyrroline-5-carboxylate + NAD+ => NADH + H+ + L-Glutamate  (cytosol)
   Genes: ECD_01017

17. glutamate 5-kinase (GLU5K), EC 2.7.2.11
   L-Glutamate + ATP => ADP + L-Glutamate 5-phosphate  (cytosol)
   Genes: ECD_00239

18. glutamate-5-semialdehyde dehydrogenase (G5SD), EC 1.2.1.41
   H+ + NADPH + L-Glutamate 5-phosphate => NADP+ + L-Glutamate 5-semialdehyde + Phosphate  (cytosol)
   Genes: ECD_00240

19. 2 keto 4 methylthiobutyrate transamination (UNK3), EC 2.6.1.5, 2.6.1.57
   L-Glutamate + 2-keto-4-methylthiobutyrate => L-Methionine + 2-Oxoglutarate  (cytosol)
   Genes: ECD_03926

20. Succinylornithine transaminase (SOTA), EC 2.6.1.81
   N2-Succinyl-L-ornithine + 2-Oxoglutarate => L-Glutamate + N2-Succinyl-L-glutamate 5-semialdehyde  (cytosol)
   Genes: ECD_01717

21. Succinylglutamic semialdehyde dehydrogenase (SGSAD), EC 1.2.1.71
   H2O + NAD+ + N2-Succinyl-L-glutamate 5-semialdehyde => NADH + 2 H+ + N2-Succinyl-L-glutamate  (cytosol)
   Genes: ECD_01715

22. Succinylglutamate desuccinylase (SGDS), EC 3.5.1.96
   H2O + N2-Succinyl-L-glutamate => Succinate + L-Glutamate  (cytosol)
   Genes: ECD_01713

23. pyrroline-5-carboxylate reductase (P5CR), EC 1.5.1.2
   1-Pyrroline-5-carboxylate + 2 H+ + NADPH => NADP+ + L-Proline  (cytosol)
   Genes: ECD_00333

24. Proline dehydrogenase (PROD2), EC 1.5.-.-, 1.5.99.8
   L-Proline + FAD => 1-Pyrroline-5-carboxylate + H+ + FADH2  (cytosol)
   Genes: ECD_01017

25. gamma-hydroxybutyrate dehydrogenase (NADH) (GHBDHx), EC 1.1.1.61
   NADH + Succinic semialdehyde + H+ <=> gamma-hydroxybutyrate + NAD+  (cytosol)
   Genes: ECD_03767

26. succinate-semialdehyde dehydrogenase (NAD) (SSALx), EC 1.2.1.16, 1.2.1.24
   H2O + NAD+ + Succinic semialdehyde => NADH + 2 H+ + Succinate  (cytosol)
   Genes: ECD_01482

27. succinate-semialdehyde dehydrogenase (NADP) (SSALy), EC 1.2.1.16, 1.2.1.79
   NADP+ + H2O + Succinic semialdehyde => 2 H+ + Succinate + NADPH  (cytosol)
   Genes: ECD_02517 or ECD_01482

28. spermidine synthase (SPMS), EC 2.5.1.16
   Putrescine + S-Adenosylmethioninamine => Spermidine + H+ + 5-Methylthioadenosine  (cytosol)
   Genes: ECD_00120

29. methylthioadenosine nucleosidase (MTAN), EC 3.2.2.16, 3.2.2.9
   H2O + 5-Methylthioadenosine => 5-Methylthio-D-ribose + Adenine  (cytosol)
   Genes: ECD_00158

30. Glutathionylspermidine synthetase (GSPMDS), EC 6.3.1.8, 6.3.1.9
   Reduced glutathione + ATP + Spermidine => Glutathionylspermidine + H+ + ADP + Phosphate  (cytosol)
   Genes: ECD_02864

31. Glutathionylspermidine amidase (GSPMDA), EC 3.5.1.-, 3.5.1.78
   Glutathionylspermidine + H2O => Reduced glutathione + Spermidine  (cytosol)
   Genes: ECD_02864

32. Spermidine acetyltransferase (SPMDAT1), EC 2.3.1.57
   Spermidine + Acetyl-CoA => H+ + CoA + N1-Acetylspermidine  (cytosol)
   Genes: ECD_01553

33. Spermidine acetyltransferase (N8) (SPMDAT2), EC 2.3.1.57, 2.6.1.29
   Spermidine + Acetyl-CoA => N8-Acetylspermidine + CoA + H+  (cytosol)
   Genes: ECD_01553

34. Arginine succinyltransferase (AST), EC 2.3.1.109
   Succinyl-CoA + L-Arginine => H+ + N2-Succinyl-L-arginine + CoA  (cytosol)
   Genes: ECD_01716

35. Succinylarginine dihydrolase (SADH), EC 3.5.3.23
   2 H2O + 2 H+ + N2-Succinyl-L-arginine => N2-Succinyl-L-ornithine + 2 Ammonium + CO2  (cytosol)
   Genes: ECD_01714

36. Ornithine Decarboxylase (ORNDC), EC 4.1.1.17
   H+ + Ornithine => Putrescine + CO2  (cytosol)
   Genes: ECD_02795 or ECD_00649

37. adenosylmethionine decarboxylase (ADMDC), EC 4.1.1.50
   H+ + S-Adenosyl-L-methionine => CO2 + S-Adenosylmethioninamine  (cytosol)
   Genes: ECD_00119

38. aminopropylcadaverine synthase (APCS), EC 2.5.1, 2.5.1.16
   1,5-Diaminopentane + S-Adenosylmethioninamine => H+ + N-3-aminopropyl-1,5-diaminopentane + 5-Methylthioadenosine  (cytosol)
   Genes: ECD_00120

39. aminopeptidase (pro-gly) (AMPTASEPG)
   L-Prolinylglycine + H2O => L-Proline + Glycine  (cytosol)
   Genes: ECD_04126 or ECD_00232 or ECD_02415 or ECD_00936

40. arginine decarboxylase (ARGDCpp), EC 4.1.1.19
   H+ + L-Arginine => CO2 + Agmatine  (periplasm)
   Genes: ECD_02768

41. carbamoyl-phosphate synthase (glutamine-hydrolysing) (CBPS), EC 6.3.5.5
   2 ATP + Bicarbonate + H2O + L-Glutamine => Carbamoyl phosphate + 2 H+ + 2 ADP + Phosphate + L-Glutamate  (cytosol)
   Genes: ECD_00036 and ECD_00037